# Sulfur cycle - Paraburkholderia terrae
KEGG pathway pter01320
Organism: Paraburkholderia terrae (Prokaryotes > Bacteria > Betaproteobacteria > Paraburkholderia)
The steps and any description are KEGG's general ones. This genome's genes are matched to them by orthology.
Class: Pathway map

Sulfur is one of the six most common chemical elements CHNOPS that constitute living organisms. This map shows a biogeochemical cycle of sulfur compounds and how different microorganisms are responsible for chemical transformations under different environments including atmospheric, hydrospheric and lithospheric environments. Details of chemical reactions and responsible enzymes are shown in map00920 for Sulfur metabolism. Here chemical transformations are represented by KEGG modules, including sulfur reduction from elemental sulfur to hydrogen sulfide by sulfur-reducing bacteria and archaea, sulfide oxidation from hydrogen sulfide to elemental sulfur by sulfur-oxidizing phototrophs, sulfur oxidataion from thiosulfate to sulfate by sulfur-oxidizing chemotrophs, dissimilatory sulfate reduction by sulfate-reducing bacteria and archaea, and assimilatory sulfate reduction by both prokaryotes and eukaryotes excluding animals.

Assimilatory sulfate reduction, sulfate => H2S (module M00176, partly present)
(1) Sulfate => Adenylyl sulfate. ATP + Sulfate <=> Diphosphate + Adenylyl sulfate (R00529, EC 2.7.7.4). Catalysed by sulfate adenylyltransferase subunit 1: C2L65_11640; sulfate adenylyltransferase subunit 2: C2L65_11645.
(2) Adenylyl sulfate => 3'-Phosphoadenylyl sulfate. Reaction R00509. No gene is listed for this step.
(3) 3'-Phosphoadenylyl sulfate => Sulfite. Thioredoxin + 3'-Phosphoadenylyl sulfate <=> Thioredoxin disulfide + Sulfite + Adenosine 3',5'-bisphosphate (R02021, EC 1.8.4.8). Catalysed by phosphoadenosine phosphosulfate reductase: C2L65_11650.
(4) Sulfite => Hydrogen sulfide. Hydrogen sulfide + 3 NADP+ + 3 H2O <=> Sulfite + 3 NADPH + 3 H+ (R00858, EC 1.8.1.2). Catalysed by sulfite reductase (NADPH) flavoprotein alpha-component: C2L65_38260; sulfite reductase (NADPH) hemoprotein beta-component: C2L65_11660, C2L65_37170.

Further reactions
- Thiosulfate => Sulfate. Thiosulfate + 5 H2O + 8 Ferricytochrome c <=> 2 Sulfate + 8 Ferrocytochrome c + 10 H+ (R10151). Catalysed by sulfane dehydrogenase subunit SoxC: soxC (C2L65_41440); S-disulfanyl-L-cysteine oxidoreductase SoxD: C2L65_41435.
- Links Tetrathionate and Thiosulfate. Tetrathionate + 2 e- <=> 2 Thiosulfate (R10150). Catalysed by tetrathionate reductase subunit B: C2L65_42800.
